One subsystem of modelPP_Glucoseoxidase (edkerk/pcSecYeastSpecies), a genome-scale metabolic model of Komagataella phaffii GS115: 6212 reactions and 186 genes (part 3 of 31).
The model file names no subsystems; reactions are grouped by the subsystem or pathway that their identifiers have in BiGG, VMH, KEGG or MetaCyc, so a group may be only a fragment of its pathway.

- PAS_chr4_0579_folding [endoplasmic reticulum] -> GLCGSDv_no_1_fwd_complex [cytoplasm]. GLCGSDv_no_1_fwd_complex_formation, no gene assigned.
- PAS_chr2-1_0545_folding [peroxisome] -> PTE10x_no_1_fwd_complex [cytoplasm]. PTE10x_no_1_fwd_complex_formation, no gene assigned.
- PAS_chr2-1_0545_folding [peroxisome] -> PTE11x_no_1_fwd_complex [cytoplasm]. PTE11x_no_1_fwd_complex_formation, no gene assigned.
- PAS_chr2-1_0545_folding [peroxisome] -> PTE7x_no_1_fwd_complex [cytoplasm]. PTE7x_no_1_fwd_complex_formation, no gene assigned.
- PAS_chr2-1_0545_folding [peroxisome] -> PTE8x_no_1_fwd_complex [cytoplasm]. PTE8x_no_1_fwd_complex_formation, no gene assigned.
- PAS_chr2-1_0545_folding [peroxisome] -> PTE9x_no_1_fwd_complex [cytoplasm]. PTE9x_no_1_fwd_complex_formation, no gene assigned.
- PAS_chr3_0578_folding [peroxisome] -> COAHLp_no_1_fwd_complex [cytoplasm]. COAHLp_no_1_fwd_complex_formation, no gene assigned.
- PAS_chr4_0449_folding [mitochondrion] -> HEMEOMOm_no_1_fwd_complex [cytoplasm]. HEMEOMOm_no_1_fwd_complex_formation, no gene assigned.
- PAS_chr3_0058_folding [mitochondrion] -> HEMEOMOm_no_2_fwd_complex [cytoplasm]. HEMEOMOm_no_2_fwd_complex_formation, no gene assigned.
- PAS_FragB_0042_folding [mitochondrion] -> HEMEOMOm_no_3_fwd_complex [cytoplasm]. HEMEOMOm_no_3_fwd_complex_formation, no gene assigned.
- PAS_chr3_0507_folding [endoplasmic reticulum] -> C22STDSx_no_2_fwd_complex [cytoplasm]. C22STDSx_no_2_fwd_complex_formation, no gene assigned.
- PAS_chr3_0957_folding [endoplasmic reticulum] -> LNS14DMx_no_1_fwd_complex [cytoplasm]. LNS14DMx_no_1_fwd_complex_formation, no gene assigned.
- PAS_chr3_0141_folding [vacuolar membrane] -> G3PIt_no_1_fwd_complex [cytoplasm]. G3PIt_no_1_fwd_complex_formation, no gene assigned.
- PAS_chr3_0141_folding [vacuolar membrane] -> G3PIt_no_1_rvs_complex [cytoplasm]. G3PIt_no_1_rvs_complex_formation, no gene assigned.
- PAS_chr2-2_0276_folding [vacuolar membrane] -> SO3ti_no_1_fwd_complex [cytoplasm]. SO3ti_no_1_fwd_complex_formation, no gene assigned.
- PAS_chr1-4_0423_folding [mitochondrion] -> CTPtm_no_1_fwd_complex [cytoplasm]. CTPtm_no_1_fwd_complex_formation, no gene assigned.
- PAS_chr3_0434_folding [mitochondrion] -> GLUt7m_no_1_fwd_complex [cytoplasm]. GLUt7m_no_1_fwd_complex_formation, no gene assigned.
- PAS_chr3_0226_folding [vacuolar membrane] -> ASNt6_no_1_fwd_complex [cytoplasm]. ASNt6_no_1_fwd_complex_formation, no gene assigned.
- PAS_chr3_0226_folding [vacuolar membrane] -> GLNt6_no_1_fwd_complex [cytoplasm]. GLNt6_no_1_fwd_complex_formation, no gene assigned.
- PAS_chr3_0226_folding [vacuolar membrane] -> ILEt6_no_1_fwd_complex [cytoplasm]. ILEt6_no_1_fwd_complex_formation, no gene assigned.
- PAS_chr3_0226_folding [vacuolar membrane] -> LEUt6_no_1_fwd_complex [cytoplasm]. LEUt6_no_1_fwd_complex_formation, no gene assigned.
- PAS_chr3_0957_folding [endoplasmic reticulum] -> NFTYROX_no_2_fwd_complex [cytoplasm]. NFTYROX_no_2_fwd_complex_formation, no gene assigned.
- PAS_chr3_0906_folding [mitochondrion] -> THIORDXm_no_2_fwd_complex [cytoplasm]. THIORDXm_no_2_fwd_complex_formation, no gene assigned.
- PAS_chr3_0906_folding [mitochondrion] -> THIORDXm_no_2_rvs_complex [cytoplasm]. THIORDXm_no_2_rvs_complex_formation, no gene assigned.
- PAS_chr1-1_0155_folding [nucleus] -> THIORDXni_no_2_fwd_complex [cytoplasm]. THIORDXni_no_2_fwd_complex_formation, no gene assigned.
- PAS_FragB_0053_folding [mitochondrion] -> GCC2bim_no_1_fwd_complex [cytoplasm]. GCC2bim_no_1_fwd_complex_formation, no gene assigned.
- PAS_chr2-2_0492_folding [mitochondrion] -> GCC2bim_no_3_fwd_complex [cytoplasm]. GCC2bim_no_3_fwd_complex_formation, no gene assigned.
- PAS_FragB_0009_folding [mitochondrion] -> GCC2bim_no_4_fwd_complex [cytoplasm]. GCC2bim_no_4_fwd_complex_formation, no gene assigned.
- PAS_chr3_0631_folding [mitochondrion] -> 3HAD100m_no_1_fwd_complex [cytoplasm]. 3HAD100m_no_1_fwd_complex_formation, no gene assigned.
- PAS_chr3_0631_folding [mitochondrion] -> 3HAD120m_no_1_fwd_complex [cytoplasm]. 3HAD120m_no_1_fwd_complex_formation, no gene assigned.
- PAS_chr3_0631_folding [mitochondrion] -> 3HAD140m_no_1_fwd_complex [cytoplasm]. 3HAD140m_no_1_fwd_complex_formation, no gene assigned.
- PAS_chr3_0631_folding [mitochondrion] -> 3HAD160m_no_1_fwd_complex [cytoplasm]. 3HAD160m_no_1_fwd_complex_formation, no gene assigned.
- PAS_chr3_0631_folding [mitochondrion] -> 3HAD180m_no_1_fwd_complex [cytoplasm]. 3HAD180m_no_1_fwd_complex_formation, no gene assigned.
- PAS_chr3_0631_folding [mitochondrion] -> 3HAD40m_no_1_fwd_complex [cytoplasm]. 3HAD40m_no_1_fwd_complex_formation, no gene assigned.
- PAS_chr3_0631_folding [mitochondrion] -> 3HAD60m_no_1_fwd_complex [cytoplasm]. 3HAD60m_no_1_fwd_complex_formation, no gene assigned.
- PAS_chr3_0631_folding [mitochondrion] -> 3HAD80m_no_1_fwd_complex [cytoplasm]. 3HAD80m_no_1_fwd_complex_formation, no gene assigned.
- PAS_chr2-1_0520_folding [nucleus] -> 3OAR100m_no_1_fwd_complex [cytoplasm]. 3OAR100m_no_1_fwd_complex_formation, no gene assigned.
- PAS_chr2-1_0520_folding [nucleus] -> 3OAR100m_no_1_rvs_complex [cytoplasm]. 3OAR100m_no_1_rvs_complex_formation, no gene assigned.
- PAS_chr2-1_0856_folding [mitochondrion] -> 3OAR100m_no_2_fwd_complex [cytoplasm]. 3OAR100m_no_2_fwd_complex_formation, no gene assigned.
- PAS_chr2-1_0856_folding [mitochondrion] -> 3OAR100m_no_2_rvs_complex [cytoplasm]. 3OAR100m_no_2_rvs_complex_formation, no gene assigned.
- PAS_chr2-1_0520_folding [nucleus] -> 3OAR120m_no_1_fwd_complex [cytoplasm]. 3OAR120m_no_1_fwd_complex_formation, no gene assigned.
- PAS_chr2-1_0520_folding [nucleus] -> 3OAR120m_no_1_rvs_complex [cytoplasm]. 3OAR120m_no_1_rvs_complex_formation, no gene assigned.
- PAS_chr2-1_0856_folding [mitochondrion] -> 3OAR120m_no_2_fwd_complex [cytoplasm]. 3OAR120m_no_2_fwd_complex_formation, no gene assigned.
- PAS_chr2-1_0856_folding [mitochondrion] -> 3OAR120m_no_2_rvs_complex [cytoplasm]. 3OAR120m_no_2_rvs_complex_formation, no gene assigned.
- PAS_chr2-1_0520_folding [nucleus] -> 3OAR140m_no_1_fwd_complex [cytoplasm]. 3OAR140m_no_1_fwd_complex_formation, no gene assigned.
- PAS_chr2-1_0520_folding [nucleus] -> 3OAR140m_no_1_rvs_complex [cytoplasm]. 3OAR140m_no_1_rvs_complex_formation, no gene assigned.
- PAS_chr2-1_0856_folding [mitochondrion] -> 3OAR140m_no_2_fwd_complex [cytoplasm]. 3OAR140m_no_2_fwd_complex_formation, no gene assigned.
- PAS_chr2-1_0856_folding [mitochondrion] -> 3OAR140m_no_2_rvs_complex [cytoplasm]. 3OAR140m_no_2_rvs_complex_formation, no gene assigned.
- PAS_chr2-1_0520_folding [nucleus] -> 3OAR160m_no_1_fwd_complex [cytoplasm]. 3OAR160m_no_1_fwd_complex_formation, no gene assigned.
- PAS_chr2-1_0520_folding [nucleus] -> 3OAR160m_no_1_rvs_complex [cytoplasm]. 3OAR160m_no_1_rvs_complex_formation, no gene assigned.
- PAS_chr2-1_0856_folding [mitochondrion] -> 3OAR160m_no_2_fwd_complex [cytoplasm]. 3OAR160m_no_2_fwd_complex_formation, no gene assigned.
- PAS_chr2-1_0856_folding [mitochondrion] -> 3OAR160m_no_2_rvs_complex [cytoplasm]. 3OAR160m_no_2_rvs_complex_formation, no gene assigned.
- PAS_chr2-1_0520_folding [nucleus] -> 3OAR180m_no_1_fwd_complex [cytoplasm]. 3OAR180m_no_1_fwd_complex_formation, no gene assigned.
- PAS_chr2-1_0520_folding [nucleus] -> 3OAR180m_no_1_rvs_complex [cytoplasm]. 3OAR180m_no_1_rvs_complex_formation, no gene assigned.
- PAS_chr2-1_0856_folding [mitochondrion] -> 3OAR180m_no_2_fwd_complex [cytoplasm]. 3OAR180m_no_2_fwd_complex_formation, no gene assigned.
- PAS_chr2-1_0856_folding [mitochondrion] -> 3OAR180m_no_2_rvs_complex [cytoplasm]. 3OAR180m_no_2_rvs_complex_formation, no gene assigned.
- PAS_chr2-1_0520_folding [nucleus] -> 3OAR40m_no_1_fwd_complex [cytoplasm]. 3OAR40m_no_1_fwd_complex_formation, no gene assigned.
- PAS_chr2-1_0520_folding [nucleus] -> 3OAR40m_no_1_rvs_complex [cytoplasm]. 3OAR40m_no_1_rvs_complex_formation, no gene assigned.
- PAS_chr2-1_0856_folding [mitochondrion] -> 3OAR40m_no_2_fwd_complex [cytoplasm]. 3OAR40m_no_2_fwd_complex_formation, no gene assigned.
- PAS_chr2-1_0856_folding [mitochondrion] -> 3OAR40m_no_2_rvs_complex [cytoplasm]. 3OAR40m_no_2_rvs_complex_formation, no gene assigned.
- PAS_chr2-1_0520_folding [nucleus] -> 3OAR60m_no_1_fwd_complex [cytoplasm]. 3OAR60m_no_1_fwd_complex_formation, no gene assigned.
- PAS_chr2-1_0520_folding [nucleus] -> 3OAR60m_no_1_rvs_complex [cytoplasm]. 3OAR60m_no_1_rvs_complex_formation, no gene assigned.
- PAS_chr2-1_0856_folding [mitochondrion] -> 3OAR60m_no_2_fwd_complex [cytoplasm]. 3OAR60m_no_2_fwd_complex_formation, no gene assigned.
- PAS_chr2-1_0856_folding [mitochondrion] -> 3OAR60m_no_2_rvs_complex [cytoplasm]. 3OAR60m_no_2_rvs_complex_formation, no gene assigned.
- PAS_chr2-1_0520_folding [nucleus] -> 3OAR80m_no_1_fwd_complex [cytoplasm]. 3OAR80m_no_1_fwd_complex_formation, no gene assigned.
- PAS_chr2-1_0520_folding [nucleus] -> 3OAR80m_no_1_rvs_complex [cytoplasm]. 3OAR80m_no_1_rvs_complex_formation, no gene assigned.
- PAS_chr2-1_0856_folding [mitochondrion] -> 3OAR80m_no_2_fwd_complex [cytoplasm]. 3OAR80m_no_2_fwd_complex_formation, no gene assigned.
- PAS_chr2-1_0856_folding [mitochondrion] -> 3OAR80m_no_2_rvs_complex [cytoplasm]. 3OAR80m_no_2_rvs_complex_formation, no gene assigned.
- PAS_chr4_0511_folding [mitochondrion] -> 3OAS100m_no_1_fwd_complex [cytoplasm]. 3OAS100m_no_1_fwd_complex_formation, no gene assigned.
- PAS_chr4_0511_folding [mitochondrion] -> 3OAS120m_no_1_fwd_complex [cytoplasm]. 3OAS120m_no_1_fwd_complex_formation, no gene assigned.
- PAS_chr4_0511_folding [mitochondrion] -> 3OAS140m_no_1_fwd_complex [cytoplasm]. 3OAS140m_no_1_fwd_complex_formation, no gene assigned.
- PAS_chr4_0511_folding [mitochondrion] -> 3OAS160m_no_1_fwd_complex [cytoplasm]. 3OAS160m_no_1_fwd_complex_formation, no gene assigned.
- PAS_chr4_0511_folding [mitochondrion] -> 3OAS180_no_1_fwd_complex [cytoplasm]. 3OAS180_no_1_fwd_complex_formation, no gene assigned.
- PAS_chr4_0511_folding [mitochondrion] -> 3OAS60m_no_1_fwd_complex [cytoplasm]. 3OAS60m_no_1_fwd_complex_formation, no gene assigned.
- PAS_chr4_0511_folding [mitochondrion] -> 3OAS80m_no_1_fwd_complex [cytoplasm]. 3OAS80m_no_1_fwd_complex_formation, no gene assigned.
- PAS_chr1-1_0200_folding [mitochondrion] -> 3SALATAi_no_1_fwd_complex [cytoplasm]. 3SALATAi_no_1_fwd_complex_formation, no gene assigned.
- PAS_chr1-4_0064_folding [endoplasmic reticulum] -> 5HOXINDACTOX_no_1_fwd_complex [cytoplasm]. 5HOXINDACTOX_no_1_fwd_complex_formation, no gene assigned.
- PAS_chr1-4_0304_folding [peroxisome] -> ACACT10m_no_1_fwd_complex [cytoplasm]. ACACT10m_no_1_fwd_complex_formation, no gene assigned.
- PAS_chr2-1_0776_folding [peroxisome] -> ACACT3rx_no_1_fwd_complex [cytoplasm]. ACACT3rx_no_1_fwd_complex_formation, no gene assigned.
- PAS_chr1-1_0129_folding [mitochondrion] -> ACODA_no_1_fwd_complex [cytoplasm]. ACODA_no_1_fwd_complex_formation, no gene assigned.
- PAS_chr1-3_0190_folding [mitochondrion] -> ACPS1_no_1_fwd_complex [cytoplasm]. ACPS1_no_1_fwd_complex_formation, no gene assigned.
- PAS_chr2-1_0760_folding [mitochondrion] -> ADPRDP_no_1_fwd_complex [cytoplasm]. ADPRDP_no_1_fwd_complex_formation, no gene assigned.
- PAS_chr1-4_0468_folding [mitochondrion] -> AMPTASECG_no_5_fwd_complex [cytoplasm]. AMPTASECG_no_5_fwd_complex_formation, no gene assigned.
- PAS_chr2-2_0380_folding [mitochondrion] -> AMPTASECG_no_7_fwd_complex [cytoplasm]. AMPTASECG_no_7_fwd_complex_formation, no gene assigned.
- PAS_chr1-4_0675_folding [mitochondrion] -> BBHOX_no_2_fwd_complex [cytoplasm]. BBHOX_no_2_fwd_complex_formation, no gene assigned.
- PAS_chr3_0929_folding [endoplasmic reticulum] -> BMTer_no_1_fwd_complex [cytoplasm]. BMTer_no_1_fwd_complex_formation, no gene assigned.
- PAS_chr2-1_0862_folding [mitochondrion] -> CYSSm_no_1_fwd_complex [cytoplasm]. CYSSm_no_1_fwd_complex_formation, no gene assigned.
- PAS_chr1-4_0458_folding [mitochondrion] -> DHAD1_no_1_fwd_complex [cytoplasm]. DHAD1_no_1_fwd_complex_formation, no gene assigned.
- PAS_chr4_0311_folding [mitochondrion] -> EAR100ym_no_2_fwd_complex [cytoplasm]. EAR100ym_no_2_fwd_complex_formation, no gene assigned.
- PAS_chr4_0311_folding [mitochondrion] -> EAR100ym_no_2_rvs_complex [cytoplasm]. EAR100ym_no_2_rvs_complex_formation, no gene assigned.
- PAS_chr4_0311_folding [mitochondrion] -> EAR120ym_no_2_fwd_complex [cytoplasm]. EAR120ym_no_2_fwd_complex_formation, no gene assigned.
- PAS_chr4_0311_folding [mitochondrion] -> EAR120ym_no_2_rvs_complex [cytoplasm]. EAR120ym_no_2_rvs_complex_formation, no gene assigned.
- PAS_chr4_0311_folding [mitochondrion] -> EAR140ym_no_2_fwd_complex [cytoplasm]. EAR140ym_no_2_fwd_complex_formation, no gene assigned.
- PAS_chr4_0311_folding [mitochondrion] -> EAR140ym_no_2_rvs_complex [cytoplasm]. EAR140ym_no_2_rvs_complex_formation, no gene assigned.
- PAS_chr4_0311_folding [mitochondrion] -> EAR160ym_no_2_fwd_complex [cytoplasm]. EAR160ym_no_2_fwd_complex_formation, no gene assigned.
- PAS_chr4_0311_folding [mitochondrion] -> EAR160ym_no_2_rvs_complex [cytoplasm]. EAR160ym_no_2_rvs_complex_formation, no gene assigned.
- PAS_chr4_0311_folding [mitochondrion] -> EAR180xm_no_2_fwd_complex [cytoplasm]. EAR180xm_no_2_fwd_complex_formation, no gene assigned.
- PAS_chr4_0311_folding [mitochondrion] -> EAR180xm_no_2_rvs_complex [cytoplasm]. EAR180xm_no_2_rvs_complex_formation, no gene assigned.
- PAS_chr4_0311_folding [mitochondrion] -> EAR40ym_no_2_fwd_complex [cytoplasm]. EAR40ym_no_2_fwd_complex_formation, no gene assigned.
- PAS_chr4_0311_folding [mitochondrion] -> EAR40ym_no_2_rvs_complex [cytoplasm]. EAR40ym_no_2_rvs_complex_formation, no gene assigned.
- PAS_chr4_0311_folding [mitochondrion] -> EAR60ym_no_2_fwd_complex [cytoplasm]. EAR60ym_no_2_fwd_complex_formation, no gene assigned.
- PAS_chr4_0311_folding [mitochondrion] -> EAR60ym_no_2_rvs_complex [cytoplasm]. EAR60ym_no_2_rvs_complex_formation, no gene assigned.
- PAS_chr4_0311_folding [mitochondrion] -> EAR80ym_no_2_fwd_complex [cytoplasm]. EAR80ym_no_2_fwd_complex_formation, no gene assigned.
- PAS_chr4_0311_folding [mitochondrion] -> EAR80ym_no_2_rvs_complex [cytoplasm]. EAR80ym_no_2_rvs_complex_formation, no gene assigned.
- PAS_chr2-1_0776_folding [peroxisome] -> ECOAH1x_no_1_fwd_complex [cytoplasm]. ECOAH1x_no_1_fwd_complex_formation, no gene assigned.
- PAS_chr2-1_0776_folding [peroxisome] -> ECOAH2p_no_1_fwd_complex [cytoplasm]. ECOAH2p_no_1_fwd_complex_formation, no gene assigned.
- PAS_chr2-1_0776_folding [peroxisome] -> ECOAH3x_no_1_fwd_complex [cytoplasm]. ECOAH3x_no_1_fwd_complex_formation, no gene assigned.
- PAS_chr1-4_0058_folding [mitochondrion] -> ETFQO_no_1_fwd_complex [cytoplasm]. ETFQO_no_1_fwd_complex_formation, no gene assigned.
- PAS_chr1-4_0058_folding [mitochondrion] -> ETFQO_no_1_rvs_complex [cytoplasm]. ETFQO_no_1_rvs_complex_formation, no gene assigned.
- PAS_chr1-4_0080_folding [endoplasmic reticulum] -> FACOAL180_no_3_fwd_complex [cytoplasm]. FACOAL180_no_3_fwd_complex_formation, no gene assigned.
- PAS_chr1-4_0080_folding [endoplasmic reticulum] -> FACOAL183_no_3_fwd_complex [cytoplasm]. FACOAL183_no_3_fwd_complex_formation, no gene assigned.
- PAS_chr3_0058_folding [mitochondrion] -> FRDO_no_1_fwd_complex [cytoplasm]. FRDO_no_1_fwd_complex_formation, no gene assigned.
- PAS_chr3_0058_folding [mitochondrion] -> FRDO_no_1_rvs_complex [cytoplasm]. FRDO_no_1_rvs_complex_formation, no gene assigned.
- PAS_chr1-4_0448_folding [endoplasmic reticulum] -> GLCNACT_no_2_fwd_complex [cytoplasm]. GLCNACT_no_2_fwd_complex_formation, no gene assigned.
- PAS_chr3_0434_folding [mitochondrion] -> GLNtm_no_1_fwd_complex [cytoplasm]. GLNtm_no_1_fwd_complex_formation, no gene assigned.
- PAS_chr3_0434_folding [mitochondrion] -> GLNtm_no_1_rvs_complex [cytoplasm]. GLNtm_no_1_rvs_complex_formation, no gene assigned.
- PAS_chr2-1_0400_folding [mitochondrion] -> GLNTRAT_no_1_fwd_complex [cytoplasm]. GLNTRAT_no_1_fwd_complex_formation, no gene assigned.
- PAS_chr4_0705_folding [mitochondrion] -> GLNTRATm_no_1_fwd_complex [cytoplasm]. GLNTRATm_no_1_fwd_complex_formation, no gene assigned.
- PAS_chr3_0434_folding [mitochondrion] -> GLYtm_no_1_fwd_complex [cytoplasm]. GLYtm_no_1_fwd_complex_formation, no gene assigned.
- PAS_chr3_0434_folding [mitochondrion] -> GLYtm_no_1_rvs_complex [cytoplasm]. GLYtm_no_1_rvs_complex_formation, no gene assigned.
- PAS_chr3_0305_folding [endoplasmic reticulum] -> GPDDA2_no_1_fwd_complex [cytoplasm]. GPDDA2_no_1_fwd_complex_formation, no gene assigned.
- PAS_chr3_0929_folding [endoplasmic reticulum] -> GPIMTer_no_1_fwd_complex [cytoplasm]. GPIMTer_no_1_fwd_complex_formation, no gene assigned.
- PAS_chr3_0929_folding [endoplasmic reticulum] -> H5MTer_no_1_fwd_complex [cytoplasm]. H5MTer_no_1_fwd_complex_formation, no gene assigned.
- PAS_chr3_0929_folding [endoplasmic reticulum] -> H6MTer_no_1_fwd_complex [cytoplasm]. H6MTer_no_1_fwd_complex_formation, no gene assigned.
- PAS_chr3_0929_folding [endoplasmic reticulum] -> H6MTer_no_1_rvs_complex [cytoplasm]. H6MTer_no_1_rvs_complex_formation, no gene assigned.
- PAS_chr2-1_0383_folding [mitochondrion] -> HSERTAm_no_1_fwd_complex [cytoplasm]. HSERTAm_no_1_fwd_complex_formation, no gene assigned.
- PAS_chr2-1_0383_folding [mitochondrion] -> HSERTAm_no_1_rvs_complex [cytoplasm]. HSERTAm_no_1_rvs_complex_formation, no gene assigned.
- PAS_chr4_0511_folding [mitochondrion] -> KAS14m_no_1_fwd_complex [cytoplasm]. KAS14m_no_1_fwd_complex_formation, no gene assigned.
- PAS_chr1-4_0538_folding [peroxisome] -> KATp20_no_1_fwd_complex [cytoplasm]. KATp20_no_1_fwd_complex_formation, no gene assigned.
- PAS_chr1-4_0538_folding [peroxisome] -> KATp22_no_1_fwd_complex [cytoplasm]. KATp22_no_1_fwd_complex_formation, no gene assigned.
- PAS_chr1-4_0538_folding [peroxisome] -> KATp24_no_1_fwd_complex [cytoplasm]. KATp24_no_1_fwd_complex_formation, no gene assigned.
- PAS_chr3_1132_folding [mitochondrion] -> KYNAKGAT_no_1_fwd_complex [cytoplasm]. KYNAKGAT_no_1_fwd_complex_formation, no gene assigned.
- PAS_chr1-4_0287_folding [nucleus] -> LYSMTF1n_no_1_fwd_complex [cytoplasm]. LYSMTF1n_no_1_fwd_complex_formation, no gene assigned.
- PAS_chr2-2_0494_folding [nucleus] -> LYSMTF1n_no_2_fwd_complex [cytoplasm]. LYSMTF1n_no_2_fwd_complex_formation, no gene assigned.
- PAS_chr3_1133_folding [nucleus] -> LYSMTF1n_no_3_fwd_complex [cytoplasm]. LYSMTF1n_no_3_fwd_complex_formation, no gene assigned.
- PAS_chr2-2_0494_folding [nucleus] -> LYSMTF2n_no_1_fwd_complex [cytoplasm]. LYSMTF2n_no_1_fwd_complex_formation, no gene assigned.
- PAS_chr3_1133_folding [nucleus] -> LYSMTF2n_no_2_fwd_complex [cytoplasm]. LYSMTF2n_no_2_fwd_complex_formation, no gene assigned.
- PAS_chr2-2_0494_folding [nucleus] -> LYSMTF3n_no_1_fwd_complex [cytoplasm]. LYSMTF3n_no_1_fwd_complex_formation, no gene assigned.
- PAS_chr3_1133_folding [nucleus] -> LYSMTF3n_no_2_fwd_complex [cytoplasm]. LYSMTF3n_no_2_fwd_complex_formation, no gene assigned.
- PAS_chr3_0181_folding [mitochondrion] -> ME1_no_1_fwd_complex [cytoplasm]. ME1_no_1_fwd_complex_formation, no gene assigned.
- PAS_chr3_0891_folding [endoplasmic reticulum] -> MM8Ber_no_2_fwd_complex [cytoplasm]. MM8Ber_no_2_fwd_complex_formation, no gene assigned.
- PAS_chr2-1_0813_folding [vacuolar membrane] -> NTP1_no_15_fwd_complex [cytoplasm]. NTP1_no_15_fwd_complex_formation, no gene assigned.
- PAS_chr2-1_0756_folding [vacuolar membrane] -> NTP1_no_17_fwd_complex [cytoplasm]. NTP1_no_17_fwd_complex_formation, no gene assigned.
- PAS_chr3_0365_folding [mitochondrion] -> NTP1m_no_1_fwd_complex [cytoplasm]. NTP1m_no_1_fwd_complex_formation, no gene assigned.
- PAS_chr3_0402_folding [mitochondrion] -> NTP1m_no_2_fwd_complex [cytoplasm]. NTP1m_no_2_fwd_complex_formation, no gene assigned.
- PAS_chr4_0219_folding [vacuole] -> NTP3v_no_2_fwd_complex [cytoplasm]. NTP3v_no_2_fwd_complex_formation, no gene assigned.
- PAS_chr1-1_0050_folding [mitochondrion] + PAS_chr1-1_0202_folding [mitochondrion] + PAS_chr1-4_0593_folding [mitochondrion] + PAS_chr2-2_0294_folding [mitochondrion] + PAS_chr1-4_0254_folding [mitochondrion] -> PDHa1_no_1_fwd_complex [cytoplasm]. PDHa1_no_1_fwd_complex_formation, no gene assigned.
- PAS_chr1-1_0050_folding [mitochondrion] + PAS_chr1-1_0202_folding [mitochondrion] + PAS_chr1-4_0593_folding [mitochondrion] + PAS_chr2-2_0294_folding [mitochondrion] + PAS_chr1-4_0254_folding [mitochondrion] -> PDHa2_no_1_fwd_complex [cytoplasm]. PDHa2_no_1_fwd_complex_formation, no gene assigned.
- PAS_chr2-1_0853_folding [mitochondrion] -> PUTA3_no_1_fwd_complex [cytoplasm]. PUTA3_no_1_fwd_complex_formation, no gene assigned.
- PAS_chr2-1_0853_folding [mitochondrion] -> PUTA3_no_1_rvs_complex [cytoplasm]. PUTA3_no_1_rvs_complex_formation, no gene assigned.
- PAS_chr1-4_0104_folding [mitochondrion] -> SERTRSm_no_1_fwd_complex [cytoplasm]. SERTRSm_no_1_fwd_complex_formation, no gene assigned.
- PAS_chr2-1_0230_folding [mitochondrion] -> SPODMm_no_1_fwd_complex [cytoplasm]. SPODMm_no_1_fwd_complex_formation, no gene assigned.
- PAS_chr1-4_0071_folding [mitochondrion] -> SPODMm_no_2_fwd_complex [cytoplasm]. SPODMm_no_2_fwd_complex_formation, no gene assigned.
- PAS_chr4_0788_folding [mitochondrion] -> SPODMm_no_3_fwd_complex [cytoplasm]. SPODMm_no_3_fwd_complex_formation, no gene assigned.
- PAS_chr3_0434_folding [mitochondrion] -> VALt5m_no_1_fwd_complex [cytoplasm]. VALt5m_no_1_fwd_complex_formation, no gene assigned.
- PAS_chr3_0434_folding [mitochondrion] -> ASNtm_no_1_fwd_complex [cytoplasm]. ASNtm_no_1_fwd_complex_formation, no gene assigned.
- PAS_chr3_0434_folding [mitochondrion] -> ASNtm_no_1_rvs_complex [cytoplasm]. ASNtm_no_1_rvs_complex_formation, no gene assigned.
- PAS_chr3_0937_folding [mitochondrion] -> 3HBCOAHLm_no_1_fwd_complex [cytoplasm]. 3HBCOAHLm_no_1_fwd_complex_formation, no gene assigned.
- PAS_chr1-4_0124_folding [mitochondrion] -> NADHKm_no_1_fwd_complex [cytoplasm]. NADHKm_no_1_fwd_complex_formation, no gene assigned.
- PAS_chr1-1_0233_folding [mitochondrion] + PAS_chr2-1_0580_folding [endoplasmic reticulum] -> OSUCCCL_no_1_fwd_complex [cytoplasm]. OSUCCCL_no_1_fwd_complex_formation, no gene assigned.
- PAS_chr2-1_0120_folding [mitochondrion] + PAS_chr4_0580_folding [mitochondrion] -> OSUCCCLm_no_1_fwd_complex [cytoplasm]. OSUCCCLm_no_1_fwd_complex_formation, no gene assigned.
- PAS_chr1-4_0538_folding [peroxisome] -> ACOAO20p_no_1_fwd_complex [cytoplasm]. ACOAO20p_no_1_fwd_complex_formation, no gene assigned.
- PAS_chr1-4_0538_folding [peroxisome] -> ACOAO22p_no_1_fwd_complex [cytoplasm]. ACOAO22p_no_1_fwd_complex_formation, no gene assigned.
- PAS_chr1-4_0538_folding [peroxisome] -> ACOAO24p_no_1_fwd_complex [cytoplasm]. ACOAO24p_no_1_fwd_complex_formation, no gene assigned.
- PAS_chr1-4_0538_folding [peroxisome] -> ACOAO04p_no_1_fwd_complex [cytoplasm]. ACOAO04p_no_1_fwd_complex_formation, no gene assigned.
- PAS_chr1-4_0538_folding [peroxisome] -> ACOAO06p_no_1_fwd_complex [cytoplasm]. ACOAO06p_no_1_fwd_complex_formation, no gene assigned.
- PAS_chr1-4_0538_folding [peroxisome] -> ACOAO08p_no_1_fwd_complex [cytoplasm]. ACOAO08p_no_1_fwd_complex_formation, no gene assigned.
- PAS_chr2-1_0090_folding [mitochondrion] -> TRNAALAMET_no_1_fwd_complex [cytoplasm]. TRNAALAMET_no_1_fwd_complex_formation, no gene assigned.
- PAS_chr2-1_0090_folding [mitochondrion] -> TRNAALAMET_no_1_rvs_complex [cytoplasm]. TRNAALAMET_no_1_rvs_complex_formation, no gene assigned.
- PAS_chr2-1_0090_folding [mitochondrion] -> TRNAGUAMETc_no_1_fwd_complex [cytoplasm]. TRNAGUAMETc_no_1_fwd_complex_formation, no gene assigned.
- PAS_chr2-1_0090_folding [mitochondrion] -> TRNAGUAMETc_no_1_rvs_complex [cytoplasm]. TRNAGUAMETc_no_1_rvs_complex_formation, no gene assigned.
- PAS_chr2-1_0090_folding [mitochondrion] -> TRNAGUAMETm_no_1_fwd_complex [cytoplasm]. TRNAGUAMETm_no_1_fwd_complex_formation, no gene assigned.
- PAS_chr2-1_0090_folding [mitochondrion] -> TRNAGUAMETm_no_1_rvs_complex [cytoplasm]. TRNAGUAMETm_no_1_rvs_complex_formation, no gene assigned.
- PAS_chr2-1_0089_folding [mitochondrion] -> AKGDH1_no_1_fwd_complex [cytoplasm]. AKGDH1_no_1_fwd_complex_formation, no gene assigned.
- PAS_chr1-3_0185_folding [mitochondrion] -> TRNADMPPT_no_1_fwd_complex [cytoplasm]. TRNADMPPT_no_1_fwd_complex_formation, no gene assigned.
- PAS_chr1-4_0064_folding [endoplasmic reticulum] -> HXDCALOR_no_1_fwd_complex [cytoplasm]. HXDCALOR_no_1_fwd_complex_formation, no gene assigned.
- PAS_chr1-1_0233_folding [mitochondrion] + PAS_chr2-1_0580_folding [endoplasmic reticulum] -> ICDOXSUC_no_1_fwd_complex [cytoplasm]. ICDOXSUC_no_1_fwd_complex_formation, no gene assigned.
- PAS_chr2-1_0120_folding [mitochondrion] + PAS_chr4_0580_folding [mitochondrion] -> ICDOXSUCm_no_1_fwd_complex [cytoplasm]. ICDOXSUCm_no_1_fwd_complex_formation, no gene assigned.
- PAS_chr2-1_0089_folding [mitochondrion] -> 2OXOADOX_no_1_fwd_complex [cytoplasm]. 2OXOADOX_no_1_fwd_complex_formation, no gene assigned.
- PAS_chr1-3_0094_folding [mitochondrion] -> 2OXOADOX_no_2_fwd_complex [cytoplasm]. 2OXOADOX_no_2_fwd_complex_formation, no gene assigned.
- PAS_chr2-2_0279_folding [peroxisome] -> URATEHO_no_1_fwd_complex [cytoplasm]. URATEHO_no_1_fwd_complex_formation, no gene assigned.
- PAS_chr2-2_0420_folding [vacuolar membrane] -> OLIGOPK_no_2_fwd_complex [cytoplasm]. OLIGOPK_no_2_fwd_complex_formation, no gene assigned.
- PAS_chr2-2_0420_folding [vacuolar membrane] -> OLIGOPK_no_2_rvs_complex [cytoplasm]. OLIGOPK_no_2_rvs_complex_formation, no gene assigned.
- PAS_chr2-1_0668_folding [vacuolar membrane] -> OLIGOPK_no_3_fwd_complex [cytoplasm]. OLIGOPK_no_3_fwd_complex_formation, no gene assigned.
- PAS_chr2-1_0668_folding [vacuolar membrane] -> OLIGOPK_no_3_rvs_complex [cytoplasm]. OLIGOPK_no_3_rvs_complex_formation, no gene assigned.
- PAS_chr1-1_0050_folding [mitochondrion] + PAS_chr1-1_0202_folding [mitochondrion] + PAS_chr1-4_0593_folding [mitochondrion] + PAS_chr2-2_0294_folding [mitochondrion] + PAS_chr1-4_0254_folding [mitochondrion] -> PDHbrm_no_1_fwd_complex [cytoplasm]. PDHbrm_no_1_fwd_complex_formation, no gene assigned.
- PAS_chr2-1_0512_folding [nucleus] -> GALURUT_no_1_fwd_complex [cytoplasm]. GALURUT_no_1_fwd_complex_formation, no gene assigned.
- PAS_chr2-1_0512_folding [nucleus] -> GALURUT_no_1_rvs_complex [cytoplasm]. GALURUT_no_1_rvs_complex_formation, no gene assigned.
- PAS_chr4_0178_folding [nucleus] -> RNAUUM_no_2_fwd_complex [cytoplasm]. RNAUUM_no_2_fwd_complex_formation, no gene assigned.
- PAS_chr4_0178_folding [nucleus] -> RNAUUM_no_2_rvs_complex [cytoplasm]. RNAUUM_no_2_rvs_complex_formation, no gene assigned.
- PAS_chr2-1_0090_folding [mitochondrion] -> RNAUUM_no_3_fwd_complex [cytoplasm]. RNAUUM_no_3_fwd_complex_formation, no gene assigned.
- PAS_chr2-1_0090_folding [mitochondrion] -> RNAUUM_no_3_rvs_complex [cytoplasm]. RNAUUM_no_3_rvs_complex_formation, no gene assigned.
- PAS_chr1-4_0212_folding [nucleus] -> TRNAPSURI_no_1_fwd_complex [cytoplasm]. TRNAPSURI_no_1_fwd_complex_formation, no gene assigned.
- PAS_chr1-4_0212_folding [nucleus] -> TRNAPSURI_no_1_rvs_complex [cytoplasm]. TRNAPSURI_no_1_rvs_complex_formation, no gene assigned.
- PAS_chr1-3_0271_folding [mitochondrion] -> TRNAPSURI_no_2_fwd_complex [cytoplasm]. TRNAPSURI_no_2_fwd_complex_formation, no gene assigned.
- PAS_chr1-3_0271_folding [mitochondrion] -> TRNAPSURI_no_2_rvs_complex [cytoplasm]. TRNAPSURI_no_2_rvs_complex_formation, no gene assigned.
- PAS_chr2-2_0149_folding [nucleus] -> TRNAPSURI_no_4_fwd_complex [cytoplasm]. TRNAPSURI_no_4_fwd_complex_formation, no gene assigned.
- PAS_chr2-2_0149_folding [nucleus] -> TRNAPSURI_no_4_rvs_complex [cytoplasm]. TRNAPSURI_no_4_rvs_complex_formation, no gene assigned.
- PAS_chr3_1088_folding [nucleus] -> TRNAPSURI_no_5_fwd_complex [cytoplasm]. TRNAPSURI_no_5_fwd_complex_formation, no gene assigned.
- PAS_chr3_1088_folding [nucleus] -> TRNAPSURI_no_5_rvs_complex [cytoplasm]. TRNAPSURI_no_5_rvs_complex_formation, no gene assigned.
- PAS_chr4_0178_folding [nucleus] -> TRNAPSURIm_no_2_fwd_complex [cytoplasm]. TRNAPSURIm_no_2_fwd_complex_formation, no gene assigned.
- PAS_chr4_0178_folding [nucleus] -> TRNAPSURIm_no_2_rvs_complex [cytoplasm]. TRNAPSURIm_no_2_rvs_complex_formation, no gene assigned.
- PAS_chr2-1_0864_folding [mitochondrion] -> PTPPALDHT_no_1_fwd_complex [cytoplasm]. PTPPALDHT_no_1_fwd_complex_formation, no gene assigned.
- PAS_chr4_0228_folding [mitochondrion] -> PTPPALDHT_no_2_fwd_complex [cytoplasm]. PTPPALDHT_no_2_fwd_complex_formation, no gene assigned.
- PAS_chr2-1_0698_folding [mitochondrion] -> MCPSULT_no_1_fwd_complex [cytoplasm]. MCPSULT_no_1_fwd_complex_formation, no gene assigned.
- PAS_chr2-1_0089_folding [mitochondrion] -> AKGDH2_no_1_fwd_complex [cytoplasm]. AKGDH2_no_1_fwd_complex_formation, no gene assigned.
- PAS_chr2-1_0400_folding [mitochondrion] -> ASPTRNAQL_no_1_fwd_complex [cytoplasm]. ASPTRNAQL_no_1_fwd_complex_formation, no gene assigned.
- PAS_chr4_0705_folding [mitochondrion] -> ASPTRNAQLm_no_1_fwd_complex [cytoplasm]. ASPTRNAQLm_no_1_fwd_complex_formation, no gene assigned.
- PAS_chr2-1_0864_folding [mitochondrion] -> ALACPYRL_no_1_fwd_complex [cytoplasm]. ALACPYRL_no_1_fwd_complex_formation, no gene assigned.
- PAS_chr4_0228_folding [mitochondrion] -> ALACPYRL_no_2_fwd_complex [cytoplasm]. ALACPYRL_no_2_fwd_complex_formation, no gene assigned.
- PAS_chr1-1_0432_folding [mitochondrion] -> 3H3M2OPR_no_1_fwd_complex [cytoplasm]. 3H3M2OPR_no_1_fwd_complex_formation, no gene assigned.
- PAS_chr1-1_0432_folding [mitochondrion] -> 3H3M2OPS_no_1_fwd_complex [cytoplasm]. 3H3M2OPS_no_1_fwd_complex_formation, no gene assigned.
- PAS_chr3_0037_folding [mitochondrion] -> CYSST_no_1_fwd_complex [cytoplasm]. CYSST_no_1_fwd_complex_formation, no gene assigned.
- PAS_chr1-1_0243_folding [mitochondrion] -> OACPN6OT_no_1_fwd_complex [cytoplasm]. OACPN6OT_no_1_fwd_complex_formation, no gene assigned.
- PAS_chr1-4_0425_folding [mitochondrion] -> PN6OLST_no_1_fwd_complex [cytoplasm]. PN6OLST_no_1_fwd_complex_formation, no gene assigned.
- PAS_chr1-4_0425_folding [mitochondrion] -> OACPSST_no_1_fwd_complex [cytoplasm]. OACPSST_no_1_fwd_complex_formation, no gene assigned.
- PAS_chr1-1_0243_folding [mitochondrion] -> LPACPN6LPT_no_1_fwd_complex [cytoplasm]. LPACPN6LPT_no_1_fwd_complex_formation, no gene assigned.
- PAS_chr4_0691_folding [mitochondrion] -> LPTAYYLT_no_1_fwd_complex [cytoplasm]. LPTAYYLT_no_1_fwd_complex_formation, no gene assigned.
- PAS_chr4_0691_folding [mitochondrion] -> LPPROTL_no_1_fwd_complex [cytoplasm]. LPPROTL_no_1_fwd_complex_formation, no gene assigned.
- PAS_chr1-4_0104_folding [mitochondrion] -> SERSECTRS_no_1_fwd_complex [cytoplasm]. SERSECTRS_no_1_fwd_complex_formation, no gene assigned.
- PAS_chr3_0845_folding [mitochondrion] -> MLCLPNAT_no_1_fwd_complex [cytoplasm]. MLCLPNAT_no_1_fwd_complex_formation, no gene assigned.
- PAS_chr2-1_0786_folding [mitochondrion] -> CLPNAH_no_1_fwd_complex [cytoplasm]. CLPNAH_no_1_fwd_complex_formation, no gene assigned.
- PAS_chr2-1_0242_folding [vacuole] -> CLPNAH_no_2_fwd_complex [cytoplasm]. CLPNAH_no_2_fwd_complex_formation, no gene assigned.
- PAS_chr2-2_0286_folding [endoplasmic reticulum] -> DAHSS_no_1_fwd_complex [cytoplasm]. DAHSS_no_1_fwd_complex_formation, no gene assigned.
- PAS_chr4_0819_folding [mitochondrion] -> Coq1_no_2_fwd_complex [cytoplasm]. Coq1_no_2_fwd_complex_formation, no gene assigned.
- PAS_chr1-4_0247_folding [nucleus] -> TRNADHUS_no_1_fwd_complex [cytoplasm]. TRNADHUS_no_1_fwd_complex_formation, no gene assigned.
- PAS_FragB_0019_folding [nucleus] -> TRNADHUS_no_2_fwd_complex [cytoplasm]. TRNADHUS_no_2_fwd_complex_formation, no gene assigned.
- PAS_chr3_0408_folding [mitochondrion] -> ALTOX_no_1_fwd_complex [cytoplasm]. ALTOX_no_1_fwd_complex_formation, no gene assigned.
- PAS_chr3_1021_folding [mitochondrion] -> L_LACDm_no_2_fwd_complex [cytoplasm]. L_LACDm_no_2_fwd_complex_formation, no gene assigned.
- PAS_chr3_0434_folding [mitochondrion] -> METtm_no_1_fwd_complex [cytoplasm]. METtm_no_1_fwd_complex_formation, no gene assigned.
- PAS_chr3_0434_folding [mitochondrion] -> METtm_no_1_rvs_complex [cytoplasm]. METtm_no_1_rvs_complex_formation, no gene assigned.
- PAS_chr3_0434_folding [mitochondrion] -> TRPtm_no_1_fwd_complex [cytoplasm]. TRPtm_no_1_fwd_complex_formation, no gene assigned.
- PAS_chr3_0434_folding [mitochondrion] -> TYRtm_no_1_fwd_complex [cytoplasm]. TYRtm_no_1_fwd_complex_formation, no gene assigned.
- PAS_chr3_0434_folding [mitochondrion] -> CYStm_no_1_fwd_complex [cytoplasm]. CYStm_no_1_fwd_complex_formation, no gene assigned.
- PAS_chr3_0434_folding [mitochondrion] -> CYStm_no_1_rvs_complex [cytoplasm]. CYStm_no_1_rvs_complex_formation, no gene assigned.
- PAS_chr3_0434_folding [mitochondrion] -> THRtm_no_1_fwd_complex [cytoplasm]. THRtm_no_1_fwd_complex_formation, no gene assigned.
- PAS_chr3_0434_folding [mitochondrion] -> SERtm_no_1_fwd_complex [cytoplasm]. SERtm_no_1_fwd_complex_formation, no gene assigned.
- PAS_chr2-2_0272_folding [peroxisome] -> FA183COAabcp_no_2_fwd_complex [cytoplasm]. FA183COAabcp_no_2_fwd_complex_formation, no gene assigned.
- PAS_chr2-2_0272_folding [peroxisome] -> FA240COAabcp_no_2_fwd_complex [cytoplasm]. FA240COAabcp_no_2_fwd_complex_formation, no gene assigned.
- PAS_chr2-2_0272_folding [peroxisome] -> FA260COAabcp_no_2_fwd_complex [cytoplasm]. FA260COAabcp_no_2_fwd_complex_formation, no gene assigned.
- PAS_chr1-4_0064_folding [endoplasmic reticulum] -> ODCALOR_no_1_fwd_complex [cytoplasm]. ODCALOR_no_1_fwd_complex_formation, no gene assigned.
- PAS_chr1-4_0064_folding [endoplasmic reticulum] -> ODCALOR_no_1_rvs_complex [cytoplasm]. ODCALOR_no_1_rvs_complex_formation, no gene assigned.
- PAS_chr2-2_0496_folding [mitochondrion] -> P5CDm_no_1_fwd_complex [cytoplasm]. P5CDm_no_1_fwd_complex_formation, no gene assigned.
- PAS_chr3_0434_folding [mitochondrion] -> PROtm_no_1_fwd_complex [cytoplasm]. PROtm_no_1_fwd_complex_formation, no gene assigned.
- PAS_chr3_0434_folding [mitochondrion] -> PROtm_no_1_rvs_complex [cytoplasm]. PROtm_no_1_rvs_complex_formation, no gene assigned.
- PAS_chr1-4_0359_folding [nucleus] -> RNA_no_2_fwd_complex [cytoplasm]. RNA_no_2_fwd_complex_formation, no gene assigned.
- PAS_chr2-2_0434_folding [nucleus] -> RNA_no_4_fwd_complex [cytoplasm]. RNA_no_4_fwd_complex_formation, no gene assigned.
- PAS_chr2-2_0104_folding [nucleus] -> RNA_no_6_fwd_complex [cytoplasm]. RNA_no_6_fwd_complex_formation, no gene assigned.
- PAS_chr3_0157_folding [nucleus] -> RNA_no_7_fwd_complex [cytoplasm]. RNA_no_7_fwd_complex_formation, no gene assigned.
- PAS_chr3_0244_folding [nucleus] -> RNA_no_8_fwd_complex [cytoplasm]. RNA_no_8_fwd_complex_formation, no gene assigned.
- PAS_chr3_0244_folding [nucleus] -> RNA_no_9_fwd_complex [cytoplasm]. RNA_no_9_fwd_complex_formation, no gene assigned.
- PAS_chr3_0707_folding [nucleus] -> RNA_no_10_fwd_complex [cytoplasm]. RNA_no_10_fwd_complex_formation, no gene assigned.
- PAS_chr4_0906_folding [nucleus] -> RNA_no_12_fwd_complex [cytoplasm]. RNA_no_12_fwd_complex_formation, no gene assigned.
- PAS_chr2-1_0395_folding [nucleus] -> DNA_no_2_fwd_complex [cytoplasm]. DNA_no_2_fwd_complex_formation, no gene assigned.
- PAS_chr2-1_0500_folding [nucleus] -> DNA_no_3_fwd_complex [cytoplasm]. DNA_no_3_fwd_complex_formation, no gene assigned.
- PAS_chr4_0323_folding [nucleus] -> DNA_no_4_fwd_complex [cytoplasm]. DNA_no_4_fwd_complex_formation, no gene assigned.
- PAS_chr3_0495_folding [vacuolar membrane] -> PItv_no_1_fwd_complex [cytoplasm]. PItv_no_1_fwd_complex_formation, no gene assigned.
- PAS_chr3_0495_folding [vacuolar membrane] -> PItv_no_1_rvs_complex [cytoplasm]. PItv_no_1_rvs_complex_formation, no gene assigned.
- PAS_chr2-1_0776_folding [peroxisome] -> ACACT9p_no_2_fwd_complex [cytoplasm]. ACACT9p_no_2_fwd_complex_formation, no gene assigned.
- PAS_chr1-4_0538_folding [peroxisome] -> ACOAO9p_no_1_fwd_complex [cytoplasm]. ACOAO9p_no_1_fwd_complex_formation, no gene assigned.
- PAS_chr2-2_0272_folding [peroxisome] -> FA182COAabcp_no_2_fwd_complex [cytoplasm]. FA182COAabcp_no_2_fwd_complex_formation, no gene assigned.
- PAS_chr1-3_0238_folding [mitochondrion] -> CDPDGPm_PP_no_1_fwd_complex [cytoplasm]. CDPDGPm_PP_no_1_fwd_complex_formation, no gene assigned.
- PAS_chr1-3_0238_folding [mitochondrion] -> CDPDGPm_PP_no_1_rvs_complex [cytoplasm]. CDPDGPm_PP_no_1_rvs_complex_formation, no gene assigned.
- PAS_chr2-1_0506_folding [nucleus] -> ABUTDm_no_1_fwd_complex [cytoplasm]. ABUTDm_no_1_fwd_complex_formation, no gene assigned.
- PAS_chr1-4_0304_folding [peroxisome] -> ACACT1_no_1_fwd_complex [cytoplasm]. ACACT1_no_1_fwd_complex_formation, no gene assigned.
- PAS_chr2-1_0776_folding [peroxisome] -> ACACT4p_no_2_fwd_complex [cytoplasm]. ACACT4p_no_2_fwd_complex_formation, no gene assigned.
- PAS_chr2-1_0776_folding [peroxisome] -> ACACT5p_no_2_fwd_complex [cytoplasm]. ACACT5p_no_2_fwd_complex_formation, no gene assigned.
- PAS_chr2-1_0776_folding [peroxisome] -> ACACT6p_no_2_fwd_complex [cytoplasm]. ACACT6p_no_2_fwd_complex_formation, no gene assigned.
- PAS_chr2-1_0776_folding [peroxisome] -> ACACT7p_no_2_fwd_complex [cytoplasm]. ACACT7p_no_2_fwd_complex_formation, no gene assigned.
- PAS_chr2-1_0776_folding [peroxisome] -> ACACT8p_no_2_fwd_complex [cytoplasm]. ACACT8p_no_2_fwd_complex_formation, no gene assigned.
- PAS_chr2-1_0168_folding [mitochondrion] -> ACGKm_no_1_fwd_complex [cytoplasm]. ACGKm_no_1_fwd_complex_formation, no gene assigned.
- PAS_chr1-4_0215_folding [mitochondrion] -> ACGSm_no_1_fwd_complex [cytoplasm]. ACGSm_no_1_fwd_complex_formation, no gene assigned.
- PAS_chr3_0176_folding [mitochondrion] -> ACGSm_no_2_fwd_complex [cytoplasm]. ACGSm_no_2_fwd_complex_formation, no gene assigned.
- PAS_chr2-1_0864_folding [mitochondrion] + PAS_chr4_0228_folding [mitochondrion] -> ACLSm_no_1_fwd_complex [cytoplasm]. ACLSm_no_1_fwd_complex_formation, no gene assigned.

Subsystem: Transport